Phosphatidylethanolamine Biosynthesis PE(20:3(8Z,11Z,14Z)/18:1(11Z)) (PW168622)

Organism: Rattus norvegicus
Category: Metabolic
Propagated by homology from PW016397

Description:
Phosphatidylethanolamines (PE) are a class of phospholipids that incorporate a phosphoric acid headgroup into a diacylglycerol backbone. They are the second most abundant phospholipid in eukaryotic cell membranes, and contrary to phosphatidylcholine, it is concentrated with phosphatidylserine in the cell membrane's inner leaflet. In Homo sapiens, there exist two phosphatidylethanolamine biosynthesis pathways. In the visualization, all enzymes that are dark green in colour are membrane-localized. The first pathway synthesizes phosphatidylethanolamine from ethanolamine via the Kennedy pathway. First, the cytosol-localized enzyme choline/ethanolamine kinase catalyzes the conversion of choline into phosphocholine. Second, choline-phosphate cytidylyltransferase, localized to the endoplasmic reticulum membrane, catalyzes the conversion of phosphocholine to CDP-choline. Last, choline/ethanolaminephosphotransferase catalyzes phosphatidylcholine biosynthesis from CDP-choline. It requires either magnesium or manganese ions as cofactors. Phosphatidylethanolamine is also synthesized from phosphatidylserine at the mitochondrial inner membrane by phosphatidylserine decarboxylase. Phosphatidylserine, itself, is synthesized using a base-exchange reaction with phosphatidylcholine. This reaction is catalyzed by phosphatidylserine synthase which is located in the endoplasmic reticulum membrane.

Proteins:
Choline/ethanolamine kinase; Choline-phosphate cytidylyltransferase B; PhosphatidylSerine SYnthase; Choline/EthanolaminePhosphoTransferase

Genes in the diagram:
Etnk2, Pcyt1b, Ptdss1, Pisd, Selenoi

Metabolites:
Adenosine diphosphate; Adenosine triphosphate; Carbon dioxide; CDP-ethanolamine; Choline; Cytidine monophosphate; Cytidine triphosphate; DG(20:3(8Z,11Z,14Z)/18:1(11Z)/0:0); Ethanolamine; Hydrogen Ion; L-Serine; O-Phosphoethanolamine; PC(20:3(8Z,11Z,14Z)/18:1(11Z)); PE(20:3(8Z,11Z,14Z)/18:1(11Z)); Phosphatidylcholine; PS(20:3(8Z,11Z,14Z)/18:1(11Z)); Pyrophosphate

Reactions among these elements:
1. Ethanolamine + Adenosine triphosphate => O-Phosphoethanolamine + Adenosine diphosphate + Hydrogen Ion; enzyme: Choline/ethanolamine kinase (Chka)
2. CDP-ethanolamine + DG(20:3(8Z,11Z,14Z)/18:1(11Z)/0:0) => Cytidine monophosphate + PE(20:3(8Z,11Z,14Z)/18:1(11Z)); enzyme: Choline/ethanolaminephosphotransferase
3. PC(20:3(8Z,11Z,14Z)/18:1(11Z)) + L-Serine => Choline + PS(20:3(8Z,11Z,14Z)/18:1(11Z)); enzyme: Phosphatidylserine synthase
4. PS(20:3(8Z,11Z,14Z)/18:1(11Z)) => PE(20:3(8Z,11Z,14Z)/18:1(11Z)) + Carbon dioxide; enzyme: Phosphatidylserine decarboxylase